One subsystem of Model Exported from COBRA Toolbox (emilpaulitz/PCM), a genome-scale metabolic model of an organism or community that the file does not name: 53 reactions and 25 genes.

reaction | equation | compartment | EC | gene rule | PMID
AGN dehydratase | H+, proton + Arogenate + 1.75027 prot_G00524 → H2O, water + CO2, carbon dioxide + Phenylalanine | chloroplast | 4.2.1.91 | ATTanz_1_2G27440 | -
prephenate hydro-lyase (decarboxylating; phenylpyruvate-forming) (reversible) | H2O, water + Phenylpyruvate + CO2, carbon dioxide + 1.75027 prot_G00524 → H+, proton + Prephenate | chloroplast | 4.2.1.91, 4.2.1.51 | ATTanz_1_2G27440 | -
AGN dehydratase | H+, proton + Arogenate + 1.60364 prot_G00940 → H2O, water + CO2, carbon dioxide + Phenylalanine | chloroplast | 4.2.1.91 | ATTanz_1_3G16890 | -
prephenate hydro-lyase (decarboxylating; phenylpyruvate-forming) (reversible) | H2O, water + Phenylpyruvate + CO2, carbon dioxide + 1.60364 prot_G00940 → H+, proton + Prephenate | chloroplast | 4.2.1.91, 4.2.1.51 | ATTanz_1_3G16890 | -
AGN dehydratase | H+, proton + Arogenate + 1.74148 prot_G01272 → H2O, water + CO2, carbon dioxide + Phenylalanine | chloroplast | 4.2.1.91 | ATTanz_1_5G29320 | -
prephenate hydro-lyase (decarboxylating; phenylpyruvate-forming) (reversible) | H2O, water + Phenylpyruvate + CO2, carbon dioxide + 1.74148 prot_G01272 → H+, proton + Prephenate | chloroplast | 4.2.1.91, 4.2.1.51 | ATTanz_1_5G29320 | -
prephenate hydro-lyase (decarboxylating; phenylpyruvate-forming) | H+, proton + Prephenate + 66.7292 prot_G00524 → H2O, water + Phenylpyruvate + CO2, carbon dioxide | chloroplast | 4.2.1.91, 4.2.1.51 | ATTanz_1_2G27440 | -
L-Phenylalanine:2-oxoglutarate aminotransferase (reversible) | Glutamate + Phenylpyruvate + 0.0205236 prot_G00500 → alpha-Ketoglutarate, 2-Oxoglutarate + Phenylalanine | chloroplast | 2.6.1.1, 2.6.1.9 | ATTanz_1_2G22260 | -
L-Phenylalanine:2-oxoglutarate aminotransferase | alpha-Ketoglutarate, 2-Oxoglutarate + Phenylalanine + 0.0205236 prot_G00500 → Glutamate + Phenylpyruvate | chloroplast | 2.6.1.1, 2.6.1.9 | ATTanz_1_2G22260 | -
L-Phenylalanine:2-oxoglutarate aminotransferase (reversible) | Glutamate + Phenylpyruvate + 0.0206248 prot_G01112 → alpha-Ketoglutarate, 2-Oxoglutarate + Phenylalanine | chloroplast | 2.6.1.1, 2.6.1.9 | ATTanz_1_4G39110 | -
L-Phenylalanine:2-oxoglutarate aminotransferase | alpha-Ketoglutarate, 2-Oxoglutarate + Phenylalanine + 0.0206248 prot_G01112 → Glutamate + Phenylpyruvate | chloroplast | 2.6.1.1, 2.6.1.9 | ATTanz_1_4G39110 | -
L-arogenate:2-oxoglutarate aminotransferase (reversible) | Glutamate + Prephenate + 0.196343 prot_G00500 → alpha-Ketoglutarate, 2-Oxoglutarate + Arogenate | chloroplast | 2.6.1.79 | ATTanz_1_2G22260 | -
L-arogenate:2-oxoglutarate aminotransferase | alpha-Ketoglutarate, 2-Oxoglutarate + Arogenate + 0.0589028 prot_G00500 → Glutamate + Prephenate | chloroplast | 2.6.1.79 | ATTanz_1_2G22260 | -
prephenate hydro-lyase (decarboxylating; phenylpyruvate-forming) | H+, proton + Prephenate + 61.1389 prot_G00940 → H2O, water + Phenylpyruvate + CO2, carbon dioxide | chloroplast | 4.2.1.91, 4.2.1.51 | ATTanz_1_3G16890 | -
prephenate hydro-lyase (decarboxylating; phenylpyruvate-forming) | H+, proton + Prephenate + 66.3941 prot_G01272 → H2O, water + Phenylpyruvate + CO2, carbon dioxide | chloroplast | 4.2.1.91, 4.2.1.51 | ATTanz_1_5G29320 | -
Chorismate pyruvatemutase (reversible) | Prephenate + 9.49708e-05 prot_G00708 → Chorismate | chloroplast | 5.4.99.5 | ATTanz_1_3G38130 | -
Chorismate pyruvate-lyase (amino-accepting) | Glutamine + Chorismate + 31.5484 prot_A0A1I9LMN9 + 28.0431 prot_G00496 + 14.5216 prot_Q9FJM5 + 12.636 prot_Q9FXK1 → Pyruvate + Glutamate + H+, proton + Anthranilate | chloroplast | 4.1.3.27 | ATTanz_1_2G29160 and At1g24807 and At3g55870 and At5g57890 | -
prephenate:NADP+ oxidoreductase(decarboxylating) | NADP+ + H+, proton + Prephenate + 0.447034 prot_standard → NADPH + 3-(4-Hydroxyphenyl)pyruvate + CO2, carbon dioxide | chloroplast | 1.3.1.13 | - | -
(1S,2R)-1-C-(indol-3-yl)glycerol 3-phosphate D-glyceraldehyde-3-phosphate-lyase (reversible) | 2 H+, proton + Glyceraldehyde 3-phosphate + Indole + 1095.28 prot_G00869 + 1712.74 prot_G01029 → Indoleglycerol phosphate | chloroplast | 4.2.1.20, 4.1.2.8 | ATTanz_1_3G50300 and ATTanz_1_4G34190 | -
(1S,2R)-1-C-(indol-3-yl)glycerol 3-phosphate D-glyceraldehyde-3-phosphate-lyase | Indoleglycerol phosphate + 494.642 prot_G00869 + 773.495 prot_G01029 → 2 H+, proton + Glyceraldehyde 3-phosphate + Indole | chloroplast | 4.2.1.20, 4.1.2.8 | ATTanz_1_3G50300 and ATTanz_1_4G34190 | -
(1S,2R)-1-C-(indol-3-yl)glycerol 3-phosphate D-glyceraldehyde-3-phosphate-lyase (reversible) | 2 H+, proton + Glyceraldehyde 3-phosphate + Indole + 1095.28 prot_G00869 + 1712.74 prot_G01043 → Indoleglycerol phosphate | chloroplast | 4.2.1.20, 4.1.2.8 | ATTanz_1_3G50300 and ATTanz_1_4G34220 | -
(1S,2R)-1-C-(indol-3-yl)glycerol 3-phosphate D-glyceraldehyde-3-phosphate-lyase | Indoleglycerol phosphate + 494.642 prot_G00869 + 773.495 prot_G01043 → 2 H+, proton + Glyceraldehyde 3-phosphate + Indole | chloroplast | 4.2.1.20, 4.1.2.8 | ATTanz_1_3G50300 and ATTanz_1_4G34220 | -
(1S,2R)-1-C-(indol-3-yl)glycerol 3-phosphate D-glyceraldehyde-3-phosphate-lyase (reversible) | 2 H+, proton + Glyceraldehyde 3-phosphate + Indole + 1095.28 prot_G00869 + 3461.67 prot_G01194 → Indoleglycerol phosphate | chloroplast | 4.2.1.20, 4.1.2.8 | ATTanz_1_3G50300 and ATTanz_1_4G34280 | -
(1S,2R)-1-C-(indol-3-yl)glycerol 3-phosphate D-glyceraldehyde-3-phosphate-lyase | Indoleglycerol phosphate + 494.642 prot_G00869 + 1563.33 prot_G01194 → 2 H+, proton + Glyceraldehyde 3-phosphate + Indole | chloroplast | 4.2.1.20, 4.1.2.8 | ATTanz_1_3G50300 and ATTanz_1_4G34280 | -
(1S,2R)-1-C-(indol-3-yl)glycerol 3-phosphate D-glyceraldehyde-3-phosphate-lyase (reversible) | 2 H+, proton + Glyceraldehyde 3-phosphate + Indole + 1095.28 prot_G00869 + 3434.37 prot_G01139 → Indoleglycerol phosphate | chloroplast | 4.2.1.20, 4.1.2.8 | ATTanz_1_3G50300 and ATTanz_1_4G34300 | -
(1S,2R)-1-C-(indol-3-yl)glycerol 3-phosphate D-glyceraldehyde-3-phosphate-lyase | Indoleglycerol phosphate + 494.642 prot_G00869 + 1551 prot_G01139 → 2 H+, proton + Glyceraldehyde 3-phosphate + Indole | chloroplast | 4.2.1.20, 4.1.2.8 | ATTanz_1_3G50300 and ATTanz_1_4G34300 | -
(1S,2R)-1-C-(indol-3-yl)glycerol 3-phosphate D-glyceraldehyde-3-phosphate-lyase (reversible) | 2 H+, proton + Glyceraldehyde 3-phosphate + Indole + 1095.28 prot_G00869 + 1683.57 prot_G01518 → Indoleglycerol phosphate | chloroplast | 4.2.1.20, 4.1.2.8 | ATTanz_1_3G50300 and ATTanz_1_5G54510 | -
(1S,2R)-1-C-(indol-3-yl)glycerol 3-phosphate D-glyceraldehyde-3-phosphate-lyase | Indoleglycerol phosphate + 494.642 prot_G00869 + 760.323 prot_G01518 → 2 H+, proton + Glyceraldehyde 3-phosphate + Indole | chloroplast | 4.2.1.20, 4.1.2.8 | ATTanz_1_3G50300 and ATTanz_1_5G54510 | -
N-(5-Phospho-beta-D-ribosyl)anthranilate ketol-isomerase | 3 H+, proton + N-(5-Phospho-D-ribosyl)anthranilate + 0.0526624 prot_G00081 → 1-(2-Carboxyphenylamino)-1-deoxy-D-ribulose 5-phosphate | chloroplast | 5.3.1.24 | ATTanz_1_1G16600 | -
1-(2-Carboxyphenylamino)-1-deoxy-D-ribulose-5-phosphate carboxy-lyase(cyclizing) | 1-(2-Carboxyphenylamino)-1-deoxy-D-ribulose 5-phosphate + 0.447034 prot_standard → H2O, water + Indoleglycerol phosphate + CO2, carbon dioxide | chloroplast | 4.1.1.48 | - | -
L-serine hydro-lyase [adding 1-C-(indol-3-yl)glycerol 3-phosphate; L-tryptophan and glyceraldehyde-3-phosphate-forming] | Indoleglycerol phosphate + Serine + 127.782 prot_G00869 + 199.819 prot_G01029 → H2O, water + L-Tryptophan + 2 H+, proton + Glyceraldehyde 3-phosphate | chloroplast | 4.2.1.20 | ATTanz_1_3G50300 and ATTanz_1_4G34190 | -
N-(5-Phospho-beta-D-ribosyl)anthranilate ketol-isomerase | 3 H+, proton + N-(5-Phospho-D-ribosyl)anthranilate + 0.063015 prot_G00026 → 1-(2-Carboxyphenylamino)-1-deoxy-D-ribulose 5-phosphate | chloroplast | 5.3.1.24 | ATTanz_1_1G36090 | -
N-(5-Phospho-beta-D-ribosyl)anthranilate ketol-isomerase | 3 H+, proton + N-(5-Phospho-D-ribosyl)anthranilate + 0.0541303 prot_G01378 → 1-(2-Carboxyphenylamino)-1-deoxy-D-ribulose 5-phosphate | chloroplast | 5.3.1.24 | ATTanz_1_5G14340 | -
L-serine hydro-lyase [adding 1-C-(indol-3-yl)glycerol 3-phosphate; L-tryptophan and glyceraldehyde-3-phosphate-forming] | Indoleglycerol phosphate + Serine + 127.782 prot_G00869 + 199.819 prot_G01043 → H2O, water + L-Tryptophan + 2 H+, proton + Glyceraldehyde 3-phosphate | chloroplast | 4.2.1.20 | ATTanz_1_3G50300 and ATTanz_1_4G34220 | -
L-serine hydro-lyase [adding 1-C-(indol-3-yl)glycerol 3-phosphate; L-tryptophan and glyceraldehyde-3-phosphate-forming] | Indoleglycerol phosphate + Serine + 127.782 prot_G00869 + 403.861 prot_G01194 → H2O, water + L-Tryptophan + 2 H+, proton + Glyceraldehyde 3-phosphate | chloroplast | 4.2.1.20 | ATTanz_1_3G50300 and ATTanz_1_4G34280 | -
L-serine hydro-lyase [adding 1-C-(indol-3-yl)glycerol 3-phosphate; L-tryptophan and glyceraldehyde-3-phosphate-forming] | Indoleglycerol phosphate + Serine + 127.782 prot_G00869 + 400.676 prot_G01139 → H2O, water + L-Tryptophan + 2 H+, proton + Glyceraldehyde 3-phosphate | chloroplast | 4.2.1.20 | ATTanz_1_3G50300 and ATTanz_1_4G34300 | -
L-serine hydro-lyase [adding 1-C-(indol-3-yl)glycerol 3-phosphate; L-tryptophan and glyceraldehyde-3-phosphate-forming] | Indoleglycerol phosphate + Serine + 127.782 prot_G00869 + 196.417 prot_G01518 → H2O, water + L-Tryptophan + 2 H+, proton + Glyceraldehyde 3-phosphate | chloroplast | 4.2.1.20 | ATTanz_1_3G50300 and ATTanz_1_5G54510 | -
L-serine hydro-lyase (adding indole; L-tryptophan-forming) | Indole + Serine + 1095.28 prot_G00869 + 1712.74 prot_G01029 → H2O, water + L-Tryptophan | chloroplast | 4.2.1.20 | ATTanz_1_3G50300 and ATTanz_1_4G34190 | -
L-serine hydro-lyase (adding indole; L-tryptophan-forming) | Indole + Serine + 1095.28 prot_G00869 + 1712.74 prot_G01043 → H2O, water + L-Tryptophan | chloroplast | 4.2.1.20 | ATTanz_1_3G50300 and ATTanz_1_4G34220 | -
L-serine hydro-lyase (adding indole; L-tryptophan-forming) | Indole + Serine + 1095.28 prot_G00869 + 3461.67 prot_G01194 → H2O, water + L-Tryptophan | chloroplast | 4.2.1.20 | ATTanz_1_3G50300 and ATTanz_1_4G34280 | -
L-serine hydro-lyase (adding indole; L-tryptophan-forming) | Indole + Serine + 1095.28 prot_G00869 + 3434.37 prot_G01139 → H2O, water + L-Tryptophan | chloroplast | 4.2.1.20 | ATTanz_1_3G50300 and ATTanz_1_4G34300 | -
L-serine hydro-lyase (adding indole; L-tryptophan-forming) | Indole + Serine + 1095.28 prot_G00869 + 1683.57 prot_G01518 → H2O, water + L-Tryptophan | chloroplast | 4.2.1.20 | ATTanz_1_3G50300 and ATTanz_1_5G54510 | -
N-(5-Phospho-D-ribosyl)anthranilate:pyrophosphate phosphoribosyl-transferase (reversible) | Anthranilate + 5-Phosphoribosyl 1-pyrophosphate + 2.42494 prot_G01416 → Diphosphate, Pyrophosphate + N-(5-Phospho-D-ribosyl)anthranilate | chloroplast | 2.4.2.18 | ATTanz_1_5G25560 | -
N-(5-Phospho-D-ribosyl)anthranilate:pyrophosphate phosphoribosyl-transferase | Diphosphate, Pyrophosphate + N-(5-Phospho-D-ribosyl)anthranilate + 2.42494 prot_G01416 → Anthranilate + 5-Phosphoribosyl 1-pyrophosphate | chloroplast | 2.4.2.18 | ATTanz_1_5G25560 | -
Chorismate pyruvate-lyase (amino-accepting) | Glutamine + Chorismate + 31.5484 prot_A0A1I9LMN9 + 28.0431 prot_G00496 + 11.8257 prot_Q9FE37 + 14.5216 prot_Q9FJM5 → Pyruvate + Glutamate + H+, proton + Anthranilate | chloroplast | 4.1.3.27 | ATTanz_1_2G29160 and At1g24909 and At3g55870 and At5g57890 | -
Chorismate pyruvate-lyase (amino-accepting) | Glutamine + Chorismate + 31.5484 prot_A0A1I9LMN9 + 28.0431 prot_G00496 + 14.5881 prot_Q42565 + 14.5216 prot_Q9FJM5 → Pyruvate + Glutamate + H+, proton + Anthranilate | chloroplast | 4.1.3.27 | ATTanz_1_2G29160 and At1g25220 and At3g55870 and At5g57890 | -
Chorismate pyruvate-lyase (amino-accepting) | Glutamine + Chorismate + 28.0431 prot_G00496 + 31.7586 prot_P32068 + 14.5216 prot_Q9FJM5 + 12.636 prot_Q9FXK1 → Pyruvate + Glutamate + H+, proton + Anthranilate | chloroplast | 4.1.3.27 | ATTanz_1_2G29160 and At1g24807 and At5g05730 and At5g57890 | -
Chorismate pyruvate-lyase (amino-accepting) | Glutamine + Chorismate + 28.0431 prot_G00496 + 31.7586 prot_P32068 + 11.8257 prot_Q9FE37 + 14.5216 prot_Q9FJM5 → Pyruvate + Glutamate + H+, proton + Anthranilate | chloroplast | 4.1.3.27 | ATTanz_1_2G29160 and At1g24909 and At5g05730 and At5g57890 | -
Chorismate pyruvate-lyase (amino-accepting) | Glutamine + Chorismate + 28.0431 prot_G00496 + 31.7586 prot_P32068 + 14.5881 prot_Q42565 + 14.5216 prot_Q9FJM5 → Pyruvate + Glutamate + H+, proton + Anthranilate | chloroplast | 4.1.3.27 | ATTanz_1_2G29160 and At1g25220 and At5g05730 and At5g57890 | -
Chorismate pyruvatemutase | Chorismate + 2.44277e-05 prot_G00708 → Prephenate | chloroplast | 5.4.99.5 | ATTanz_1_3G38130 | -
L-arogenate:2-oxoglutarate aminotransferase (reversible) | Aspartate + Prephenate + 0.217949 prot_Q9SIE1 → Oxaloacetate + Arogenate | chloroplast | 2.6.1.57, 2.6.1.78 | At2g22250 | -
L-arogenate:2-oxoglutarate aminotransferase | Oxaloacetate + Arogenate + 0.0283333 prot_Q9SIE1 → Aspartate + Prephenate | chloroplast | 2.6.1.57, 2.6.1.78 | At2g22250 | -
L-arogenate:NADP+ oxidoreductase | NADP+ + Arogenate + 0.111778 prot_G00072 → NADPH + L-Tyrosine + CO2, carbon dioxide | chloroplast | 1.3.1.78 | ATTanz_1_1G24420 | -

Subsystem: Phenylalanine, tyrosine and tryptophan biosynthesis